One subsystem of Path2Models BMID000000141529, a genome-scale metabolic model of Desulfovibrio vulgaris (strain Hildenborough / ATCC 29579 / NCIMB 8303): 9 reactions and 9 genes.
The model assigns no subsystems; reactions are grouped by the KEGG pathway of their KEGG reaction, so a group may be only a fragment of its pathway. Arrows are two-way because the pipeline did not curate directions.

1. alpha-D-Glucose 1-phosphate 1,6-phosphomutase, EC 5.4.2.10, 5.4.2.2, 5.4.2.5, 5.4.2.6, 5.4.2.8
   alpha-D-glucose 6-phosphate(2-) <-> alpha-D-glucose 1-phosphate(2-)  (intracellular)
   Genes: DVU0685 or DVU1428

2. UTP:alpha-D-glucose-1-phosphate uridylyltransferase, EC 2.7.7.9
   H(+) + diphosphate(3-) + UDP-D-glucose(2-) <-> H(+) + UTP (3-) + alpha-D-glucose 1-phosphate(2-)  (intracellular)
   Genes: DVU1283 or DVU2322

3. UTP:D-Tagatose 6-phosphate 1-phosphotransferase, EC 2.7.1.11
   2 H(+) + D-tagatose 1,6-bisphosphate + UDP <-> UTP (3-) + D-tagatofuranose 6-phosphate(2-)  (intracellular)
   Genes: DVU2061

4. ATP:D-tagatose-6-phosphate 1-phosphotransferase, EC 2.7.1.11, 2.7.1.144, 2.7.1.145, 2.7.1.56
   H(+) + D-tagatose 1,6-bisphosphate + ADP <-> ATP + D-tagatofuranose 6-phosphate(2-)  (intracellular)
   Genes: DVU2061

5. CTP:D-Tagatose 6-phosphate 1-phosphotransferase, EC 2.7.1.11
   2 H(+) + D-tagatose 1,6-bisphosphate + CDP <-> CTP(3-) + D-tagatofuranose 6-phosphate(2-)  (intracellular)
   Genes: DVU2061

6. ITP:D-Tagatose 6-phosphate 1-phosphotransferase, EC 2.7.1.11
   2 H(+) + D-tagatose 1,6-bisphosphate + IDP <-> ITP(3-) + D-tagatofuranose 6-phosphate(2-)  (intracellular)
   Genes: DVU2061

7. ATP:alpha-D-glucose 6-phosphotransferase, EC 2.7.1.1, 2.7.1.2
   H(+) + alpha-D-glucose 6-phosphate(2-) + ADP <-> ATP + alpha-D-glucose  (intracellular)
   Genes: DVU1035

8. alpha-D-Glucose 6-phosphate phosphohydrolase, EC 3.1.3.9
   H2O + alpha-D-glucose 6-phosphate(2-) <-> phosphate + alpha-D-glucose  (intracellular)
   Genes: DVU1035

9. UDP-glucose 4-epimerase, EC 5.1.3.2
   UDP-D-glucose(2-) <-> UDP-alpha-D-galactose  (intracellular)
   Genes: DVU0342 or DVU1360 or DVU2996

Subsystem: Galactose metabolism